# Metabolic pathways - Actinomyces marmotae (part 1 of 5)
KEGG pathway amam01100
Organism: Actinomyces marmotae (Prokaryotes > Bacteria > Actinomycetota > Actinomyces)
Derived from the reference map by orthology, which does not show that the pathway is active here.
Class: Pathway map

[Fatty acid biosynthesis, elongation (module M00083, complete in this genome)]
1. Acetyl-[acyl-carrier protein] + Malonyl-[acyl-carrier protein] <=> Acetoacetyl-[acp]. Acetyl-[acyl-carrier protein] + Malonyl-[acyl-carrier protein] <=> Acetoacetyl-[acp] + CO2 + Acyl-carrier protein (R04355, EC 2.3.1.179, 2.3.1.-). Catalysed by 3-oxoacyl-[acyl-carrier-protein] synthase II: HPC72_05905; fatty acid synthase, bacteria type: HPC72_05310.
2. Acetoacetyl-[acp] <=> (3R)-3-Hydroxybutanoyl-[acyl-carrier protein]. (3R)-3-Hydroxybutanoyl-[acyl-carrier protein] + NADP+ <=> Acetoacetyl-[acp] + NADPH + H+ (R04533, EC 1.1.1.100, 2.3.1.-). Catalysed by 3-oxoacyl-[acyl-carrier protein] reductase: HPC72_00720; fatty acid synthase, bacteria type: HPC72_05310.
3. (3R)-3-Hydroxybutanoyl-[acyl-carrier protein] <=> But-2-enoyl-[acyl-carrier protein]. (3R)-3-Hydroxybutanoyl-[acyl-carrier protein] <=> But-2-enoyl-[acyl-carrier protein] + H2O (R04428, EC 2.3.1.-). Catalysed by fatty acid synthase, bacteria type: HPC72_05310.
4. But-2-enoyl-[acyl-carrier protein] <=> Butyryl-[acp]. Butyryl-[acp] + NAD+ <=> But-2-enoyl-[acyl-carrier protein] + NADH + H+ (R04429, EC 2.3.1.-). Catalysed by fatty acid synthase, bacteria type: HPC72_05310.
5. Butyryl-[acp] + Malonyl-[acyl-carrier protein] <=> 3-Oxohexanoyl-[acp]. Butyryl-[acp] + Malonyl-[acyl-carrier protein] <=> 3-Oxohexanoyl-[acp] + CO2 + Acyl-carrier protein (R04952, EC 2.3.1.179, 2.3.1.-). Catalysed by 3-oxoacyl-[acyl-carrier-protein] synthase II: HPC72_05905; fatty acid synthase, bacteria type: HPC72_05310.
6. 3-Oxohexanoyl-[acp] <=> (3R)-3-Hydroxyhexanoyl-[acyl-carrier protein]. (3R)-3-Hydroxyhexanoyl-[acyl-carrier protein] + NADP+ <=> 3-Oxohexanoyl-[acp] + NADPH + H+ (R04953, EC 1.1.1.100, 2.3.1.-). Catalysed by 3-oxoacyl-[acyl-carrier protein] reductase: HPC72_00720; fatty acid synthase, bacteria type: HPC72_05310.
7. (3R)-3-Hydroxyhexanoyl-[acyl-carrier protein] <=> trans-Hex-2-enoyl-[acp]. (3R)-3-Hydroxyhexanoyl-[acyl-carrier protein] <=> trans-Hex-2-enoyl-[acp] + H2O (R04954, EC 2.3.1.-). Catalysed by fatty acid synthase, bacteria type: HPC72_05310.
8. trans-Hex-2-enoyl-[acp] <=> Hexanoyl-[acp]. Hexanoyl-[acp] + NAD+ <=> trans-Hex-2-enoyl-[acp] + NADH + H+ (R04955, EC 2.3.1.-). Catalysed by fatty acid synthase, bacteria type: HPC72_05310.
9. Hexanoyl-[acp] + Malonyl-[acyl-carrier protein] <=> 3-Oxooctanoyl-[acp]. Hexanoyl-[acp] + Malonyl-[acyl-carrier protein] <=> 3-Oxooctanoyl-[acp] + CO2 + Acyl-carrier protein (R04957, EC 2.3.1.179, 2.3.1.-). Catalysed by 3-oxoacyl-[acyl-carrier-protein] synthase II: HPC72_05905; fatty acid synthase, bacteria type: HPC72_05310.
10. 3-Oxooctanoyl-[acp] <=> (3R)-3-Hydroxyoctanoyl-[acyl-carrier protein]. (3R)-3-Hydroxyoctanoyl-[acyl-carrier protein] + NADP+ <=> 3-Oxooctanoyl-[acp] + NADPH + H+ (R04536, EC 1.1.1.100, 2.3.1.-). Catalysed by 3-oxoacyl-[acyl-carrier protein] reductase: HPC72_00720; fatty acid synthase, bacteria type: HPC72_05310.
11. (3R)-3-Hydroxyoctanoyl-[acyl-carrier protein] <=> trans-Oct-2-enoyl-[acp]. (3R)-3-Hydroxyoctanoyl-[acyl-carrier protein] <=> trans-Oct-2-enoyl-[acp] + H2O (R04537, EC 2.3.1.-). Catalysed by fatty acid synthase, bacteria type: HPC72_05310.
12. trans-Oct-2-enoyl-[acp] <=> Octanoyl-[acp]. Octanoyl-[acp] + NAD+ <=> trans-Oct-2-enoyl-[acp] + NADH + H+ (R04958, EC 2.3.1.-). Catalysed by fatty acid synthase, bacteria type: HPC72_05310.
13. Octanoyl-[acp] + Malonyl-[acyl-carrier protein] <=> 3-Oxodecanoyl-[acp]. Octanoyl-[acp] + Malonyl-[acyl-carrier protein] <=> 3-Oxodecanoyl-[acp] + CO2 + Acyl-carrier protein (R04960, EC 2.3.1.179, 2.3.1.-). Catalysed by 3-oxoacyl-[acyl-carrier-protein] synthase II: HPC72_05905; fatty acid synthase, bacteria type: HPC72_05310.
14. 3-Oxodecanoyl-[acp] <=> (3R)-3-Hydroxydecanoyl-[acyl-carrier protein]. (3R)-3-Hydroxydecanoyl-[acyl-carrier protein] + NADP+ <=> 3-Oxodecanoyl-[acp] + NADPH (R04534, EC 1.1.1.100, 2.3.1.-). Catalysed by 3-oxoacyl-[acyl-carrier protein] reductase: HPC72_00720; fatty acid synthase, bacteria type: HPC72_05310.
15. (3R)-3-Hydroxydecanoyl-[acyl-carrier protein] <=> trans-Dec-2-enoyl-[acp]. (3R)-3-Hydroxydecanoyl-[acyl-carrier protein] <=> trans-Dec-2-enoyl-[acp] + H2O (R04535, EC 2.3.1.-). Catalysed by fatty acid synthase, bacteria type: HPC72_05310.
16. trans-Dec-2-enoyl-[acp] <=> Decanoyl-[acp]. Decanoyl-[acp] + NAD+ <=> trans-Dec-2-enoyl-[acp] + NADH + H+ (R04961, EC 2.3.1.-). Catalysed by fatty acid synthase, bacteria type: HPC72_05310.
17. Decanoyl-[acp] + Malonyl-[acyl-carrier protein] <=> 3-Oxododecanoyl-[acp]. Decanoyl-[acp] + Malonyl-[acyl-carrier protein] <=> 3-Oxododecanoyl-[acp] + CO2 + Acyl-carrier protein (R04963, EC 2.3.1.179, 2.3.1.-). Catalysed by 3-oxoacyl-[acyl-carrier-protein] synthase II: HPC72_05905; fatty acid synthase, bacteria type: HPC72_05310.
18. 3-Oxododecanoyl-[acp] <=> (3R)-3-Hydroxydodecanoyl-[acyl-carrier protein]. (3R)-3-Hydroxydodecanoyl-[acyl-carrier protein] + NADP+ <=> 3-Oxododecanoyl-[acp] + NADPH + H+ (R04964, EC 1.1.1.100, 2.3.1.-). Catalysed by 3-oxoacyl-[acyl-carrier protein] reductase: HPC72_00720; fatty acid synthase, bacteria type: HPC72_05310.
19. (3R)-3-Hydroxydodecanoyl-[acyl-carrier protein] <=> trans-Dodec-2-enoyl-[acp]. (3R)-3-Hydroxydodecanoyl-[acyl-carrier protein] <=> trans-Dodec-2-enoyl-[acp] + H2O (R04965, EC 2.3.1.-). Catalysed by fatty acid synthase, bacteria type: HPC72_05310.
20. trans-Dodec-2-enoyl-[acp] <=> Dodecanoyl-[acyl-carrier protein]. Dodecanoyl-[acyl-carrier protein] + NAD+ <=> trans-Dodec-2-enoyl-[acp] + NADH + H+ (R04724, EC 2.3.1.-). Catalysed by fatty acid synthase, bacteria type: HPC72_05310.
21. Dodecanoyl-[acyl-carrier protein] + Malonyl-[acyl-carrier protein] <=> 3-Oxotetradecanoyl-[acp]. Dodecanoyl-[acyl-carrier protein] + Malonyl-[acyl-carrier protein] <=> 3-Oxotetradecanoyl-[acp] + CO2 + Acyl-carrier protein (R04726, EC 2.3.1.179, 2.3.1.-). Catalysed by 3-oxoacyl-[acyl-carrier-protein] synthase II: HPC72_05905; fatty acid synthase, bacteria type: HPC72_05310.
22. 3-Oxotetradecanoyl-[acp] <=> (3R)-3-Hydroxytetradecanoyl-[acyl-carrier protein]. (3R)-3-Hydroxytetradecanoyl-[acyl-carrier protein] + NADP+ <=> 3-Oxotetradecanoyl-[acp] + NADPH + H+ (R04566, EC 1.1.1.100, 2.3.1.-). Catalysed by 3-oxoacyl-[acyl-carrier protein] reductase: HPC72_00720; fatty acid synthase, bacteria type: HPC72_05310.
23. (3R)-3-Hydroxytetradecanoyl-[acyl-carrier protein] <=> trans-Tetradec-2-enoyl-[acp]. (3R)-3-Hydroxytetradecanoyl-[acyl-carrier protein] <=> trans-Tetradec-2-enoyl-[acp] + H2O (R04568, EC 2.3.1.-). Catalysed by fatty acid synthase, bacteria type: HPC72_05310.
24. trans-Tetradec-2-enoyl-[acp] <=> Tetradecanoyl-[acp]. Tetradecanoyl-[acp] + NAD+ <=> trans-Tetradec-2-enoyl-[acp] + NADH + H+ (R04966, EC 2.3.1.-). Catalysed by fatty acid synthase, bacteria type: HPC72_05310.
25. Tetradecanoyl-[acp] + Malonyl-[acyl-carrier protein] <=> 3-Oxohexadecanoyl-[acp]. Tetradecanoyl-[acp] + Malonyl-[acyl-carrier protein] <=> 3-Oxohexadecanoyl-[acp] + CO2 + Acyl-carrier protein (R04968, EC 2.3.1.179, 2.3.1.-). Catalysed by 3-oxoacyl-[acyl-carrier-protein] synthase II: HPC72_05905; fatty acid synthase, bacteria type: HPC72_05310.
26. 3-Oxohexadecanoyl-[acp] <=> (3R)-3-Hydroxypalmitoyl-[acyl-carrier protein]. (3R)-3-Hydroxypalmitoyl-[acyl-carrier protein] + NADP+ <=> 3-Oxohexadecanoyl-[acp] + NADPH + H+ (R04543, EC 1.1.1.100, 2.3.1.-). Catalysed by 3-oxoacyl-[acyl-carrier protein] reductase: HPC72_00720; fatty acid synthase, bacteria type: HPC72_05310.
27. (3R)-3-Hydroxypalmitoyl-[acyl-carrier protein] <=> trans-Hexadec-2-enoyl-[acp]. (3R)-3-Hydroxypalmitoyl-[acyl-carrier protein] <=> trans-Hexadec-2-enoyl-[acp] + H2O (R04544, EC 2.3.1.-). Catalysed by fatty acid synthase, bacteria type: HPC72_05310.
28. trans-Hexadec-2-enoyl-[acp] <=> Hexadecanoyl-[acp]. Hexadecanoyl-[acp] + NAD+ <=> trans-Hexadec-2-enoyl-[acp] + NADH + H+ (R04969, EC 2.3.1.-). Catalysed by fatty acid synthase, bacteria type: HPC72_05310.

[Pentose phosphate pathway (Pentose phosphate cycle) (module M00004, complete in this genome)]
1. beta-D-Glucose 6-phosphate <=> D-Glucono-1,5-lactone 6-phosphate. beta-D-Glucose 6-phosphate + NADP+ <=> D-Glucono-1,5-lactone 6-phosphate + NADPH + H+ (R02736, EC 1.1.1.363, 1.1.1.49). Catalysed by glucose-6-phosphate 1-dehydrogenase: HPC72_05165. Alternatively: beta-D-Glucose 6-phosphate + NAD+ <=> D-Glucono-1,5-lactone 6-phosphate + NADH + H+ (R10907, EC 1.1.1.363). Catalysed by glucose-6-phosphate 1-dehydrogenase: HPC72_05165.
2. D-Glucono-1,5-lactone 6-phosphate <=> 6-Phospho-D-gluconate. D-Glucono-1,5-lactone 6-phosphate + H2O <=> 6-Phospho-D-gluconate (R02035, EC 3.1.1.31). Catalysed by 6-phosphogluconolactonase: pgl (HPC72_05155).
3. 6-Phospho-D-gluconate <=> D-Ribulose 5-phosphate. 6-Phospho-D-gluconate + NADP+ <=> D-Ribulose 5-phosphate + CO2 + NADPH + H+ (R01528, EC 1.1.1.44). Catalysed by 6-phosphogluconate dehydrogenase: gndA (HPC72_05170). Alternatively: 6-Phospho-D-gluconate + NAD+ <=> D-Ribulose 5-phosphate + CO2 + NADH + H+ (R10221, EC 1.1.1.343). Catalysed by 6-phosphogluconate dehydrogenase: gndA.
4. D-Ribulose 5-phosphate <=> D-Xylulose 5-phosphate (R01529, EC 5.1.3.1). Catalysed by ribulose-phosphate 3-epimerase: rpe (HPC72_05335).
5. From the product of step 3: D-Ribulose 5-phosphate <=> D-Ribose 5-phosphate. D-Ribose 5-phosphate <=> D-Ribulose 5-phosphate (R01056, EC 5.3.1.6). Catalysed by ribose 5-phosphate isomerase B: HPC72_07615, HPC72_08205.
6. D-Ribose 5-phosphate + D-Xylulose 5-phosphate <=> Sedoheptulose 7-phosphate + D-Glyceraldehyde 3-phosphate. Sedoheptulose 7-phosphate + D-Glyceraldehyde 3-phosphate <=> D-Ribose 5-phosphate + D-Xylulose 5-phosphate (R01641, EC 2.2.1.1). Catalysed by transketolase: HPC72_08210, HPC72_09865, HPC72_09870.
7. Sedoheptulose 7-phosphate + D-Glyceraldehyde 3-phosphate <=> D-Erythrose 4-phosphate + D-Fructose 6-phosphate (R08575, EC 2.2.1.2). Catalysed by transaldolase: HPC72_02720.
8. D-Erythrose 4-phosphate + D-Xylulose 5-phosphate <=> D-Fructose 6-phosphate + D-Glyceraldehyde 3-phosphate. D-Fructose 6-phosphate + D-Glyceraldehyde 3-phosphate <=> D-Erythrose 4-phosphate + D-Xylulose 5-phosphate (R01067, EC 2.2.1.1). Catalysed by transketolase: HPC72_08210, HPC72_09865, HPC72_09870.
9. D-Fructose 6-phosphate <=> alpha-D-Glucose 6-phosphate. alpha-D-Glucose 6-phosphate <=> D-Fructose 6-phosphate (R13199, EC 5.3.1.9). Catalysed by glucose-6-phosphate isomerase: pgi (HPC72_05090).
10. alpha-D-Glucose 6-phosphate <=> beta-D-Glucose 6-phosphate (R02739, EC 5.1.3.15, 5.3.1.9). Catalysed by glucose-6-phosphate 1-epimerase: HPC72_04740; glucose-6-phosphate isomerase: pgi.

[Valine/isoleucine biosynthesis, pyruvate => valine / 2-oxobutanoate => isoleucine (module M00019, complete in this genome)]
1. Pyruvate <=> (S)-2-Acetolactate. (S)-2-Acetolactate + CO2 <=> 2 Pyruvate (R00226, EC 2.2.1.6). Catalysed by acetolactate synthase I/II/III large subunit: HPC72_07195; acetolactate synthase I/III small subunit: ilvN (HPC72_07190).
2. (S)-2-Acetolactate <=> 3-Hydroxy-3-methyl-2-oxobutanoic acid (R05071, EC 1.1.1.86). Catalysed by ketol-acid reductoisomerase: ilvC (HPC72_07185).
3. 3-Hydroxy-3-methyl-2-oxobutanoic acid => (R)-2,3-Dihydroxy-3-methylbutanoate. (R)-2,3-Dihydroxy-3-methylbutanoate + NADP+ <=> 3-Hydroxy-3-methyl-2-oxobutanoic acid + NADPH + H+ (R04440, EC 1.1.1.86). Catalysed by ketol-acid reductoisomerase: ilvC.
- Alternative to steps 2-3: (S)-2-Acetolactate => (R)-2,3-Dihydroxy-3-methylbutanoate. (R)-2,3-Dihydroxy-3-methylbutanoate + NADP+ <=> (S)-2-Acetolactate + NADPH + H+ (R04439, EC 1.1.1.86). Catalysed by ketol-acid reductoisomerase: ilvC.
4. (R)-2,3-Dihydroxy-3-methylbutanoate <=> 3-Methyl-2-oxobutanoic acid. (R)-2,3-Dihydroxy-3-methylbutanoate <=> 3-Methyl-2-oxobutanoic acid + H2O (R04441, EC 4.2.1.9). Catalysed by dihydroxy-acid dehydratase: ilvD (HPC72_08745).
5. 3-Methyl-2-oxobutanoic acid <=> L-Valine. L-Valine + 2-Oxoglutarate <=> 3-Methyl-2-oxobutanoic acid + L-Glutamate (R01214, EC 2.6.1.42). Catalysed by branched-chain amino acid aminotransferase: HPC72_07175.
6. New starting compound: 2-Oxobutanoate <=> (S)-2-Aceto-2-hydroxybutanoate. Pyruvate + 2-Oxobutanoate <=> (S)-2-Aceto-2-hydroxybutanoate + CO2 (R08648, EC 2.2.1.6). Catalysed by acetolactate synthase I/II/III large subunit: HPC72_07195; acetolactate synthase I/III small subunit: ilvN.
7. (S)-2-Aceto-2-hydroxybutanoate <=> (R)-3-Hydroxy-3-methyl-2-oxopentanoate (R05069, EC 1.1.1.86). Catalysed by ketol-acid reductoisomerase: ilvC.
8. (R)-3-Hydroxy-3-methyl-2-oxopentanoate => (R)-2,3-Dihydroxy-3-methylpentanoate. (R)-2,3-Dihydroxy-3-methylpentanoate + NADP+ <=> (R)-3-Hydroxy-3-methyl-2-oxopentanoate + NADPH + H+ (R05068, EC 1.1.1.86). Catalysed by ketol-acid reductoisomerase: ilvC.
9. (R)-2,3-Dihydroxy-3-methylpentanoate <=> (S)-3-Methyl-2-oxopentanoic acid. (R)-2,3-Dihydroxy-3-methylpentanoate <=> (S)-3-Methyl-2-oxopentanoic acid + H2O (R05070, EC 4.2.1.9). Catalysed by dihydroxy-acid dehydratase: ilvD.
10. (S)-3-Methyl-2-oxopentanoic acid <=> L-Isoleucine. L-Isoleucine + 2-Oxoglutarate <=> (S)-3-Methyl-2-oxopentanoic acid + L-Glutamate (R02199, EC 2.6.1.42). Catalysed by branched-chain amino acid aminotransferase: HPC72_07175.

[De novo purine biosynthesis, PRPP + glutamine => IMP (module M00048, complete in this genome)]
1. 5-Phospho-alpha-D-ribose 1-diphosphate + L-Glutamine <=> 5-Phosphoribosylamine. 5-Phosphoribosylamine + Diphosphate + L-Glutamate <=> L-Glutamine + 5-Phospho-alpha-D-ribose 1-diphosphate + H2O (R01072, EC 2.4.2.14). Catalysed by amidophosphoribosyltransferase: purF (HPC72_01315).
2. 5-Phosphoribosylamine <=> 5'-Phosphoribosylglycinamide. ATP + 5-Phosphoribosylamine + Glycine <=> ADP + Orthophosphate + 5'-Phosphoribosylglycinamide (R04144, EC 6.3.4.13). Catalysed by phosphoribosylamine---glycine ligase: purD (HPC72_01230).
3. 5'-Phosphoribosylglycinamide <=> 5'-Phosphoribosyl-N-formylglycinamide. 10-Formyltetrahydrofolate + 5'-Phosphoribosylglycinamide <=> Tetrahydrofolate + 5'-Phosphoribosyl-N-formylglycinamide (R04325, EC 2.1.2.2). Catalysed by phosphoribosylglycinamide formyltransferase 1: HPC72_07680.
4. 5'-Phosphoribosyl-N-formylglycinamide <=> 2-(Formamido)-N1-(5'-phosphoribosyl)acetamidine. ATP + 5'-Phosphoribosyl-N-formylglycinamide + L-Glutamine + H2O <=> ADP + Orthophosphate + 2-(Formamido)-N1-(5'-phosphoribosyl)acetamidine + L-Glutamate (R04463, EC 6.3.5.3). Catalysed by phosphoribosylformylglycinamidine synthase subunit PurS: HPC72_01250; phosphoribosylformylglycinamidine synthase subunit PurQ / glutaminase: purQ (HPC72_01255); phosphoribosylformylglycinamidine synthase subunit PurL: purL (HPC72_01265).
5. 2-(Formamido)-N1-(5'-phosphoribosyl)acetamidine <=> Aminoimidazole ribotide. ATP + 2-(Formamido)-N1-(5'-phosphoribosyl)acetamidine <=> ADP + Orthophosphate + Aminoimidazole ribotide (R04208, EC 6.3.3.1). Catalysed by phosphoribosylformylglycinamidine cyclo-ligase: HPC72_01320.
6. Aminoimidazole ribotide <=> 5-Carboxyamino-1-(5-phospho-D-ribosyl)imidazole. ATP + Aminoimidazole ribotide + HCO3- <=> ADP + Orthophosphate + 5-Carboxyamino-1-(5-phospho-D-ribosyl)imidazole (R07404, EC 6.3.4.18). Catalysed by 5-(carboxyamino)imidazole ribonucleotide synthase: HPC72_01820.
7. 5-Carboxyamino-1-(5-phospho-D-ribosyl)imidazole <=> 1-(5-Phospho-D-ribosyl)-5-amino-4-imidazolecarboxylate (R07405, EC 5.4.99.18). Catalysed by 5-(carboxyamino)imidazole ribonucleotide mutase: purE (HPC72_01825).
8. 1-(5-Phospho-D-ribosyl)-5-amino-4-imidazolecarboxylate <=> 1-(5'-Phosphoribosyl)-5-amino-4-(N-succinocarboxamide)-imidazole. ATP + 1-(5-Phospho-D-ribosyl)-5-amino-4-imidazolecarboxylate + L-Aspartate <=> ADP + Orthophosphate + 1-(5'-Phosphoribosyl)-5-amino-4-(N-succinocarboxamide)-imidazole (R04591, EC 6.3.2.6). Catalysed by phosphoribosylaminoimidazole-succinocarboxamide synthase: HPC72_01235.
9. 1-(5'-Phosphoribosyl)-5-amino-4-(N-succinocarboxamide)-imidazole <=> 1-(5'-Phosphoribosyl)-5-amino-4-imidazolecarboxamide. 1-(5'-Phosphoribosyl)-5-amino-4-(N-succinocarboxamide)-imidazole <=> Fumarate + 1-(5'-Phosphoribosyl)-5-amino-4-imidazolecarboxamide (R04559, EC 4.3.2.2). Catalysed by adenylosuccinate lyase: purB (HPC72_00155).
10. 1-(5'-Phosphoribosyl)-5-amino-4-imidazolecarboxamide <=> 1-(5'-Phosphoribosyl)-5-formamido-4-imidazolecarboxamide. 10-Formyltetrahydrofolate + 1-(5'-Phosphoribosyl)-5-amino-4-imidazolecarboxamide <=> Tetrahydrofolate + 1-(5'-Phosphoribosyl)-5-formamido-4-imidazolecarboxamide (R04560, EC 2.1.2.3). Catalysed by phosphoribosylaminoimidazolecarboxamide formyltransferase / IMP cyclohydrolase: purH (HPC72_03225).
11. 1-(5'-Phosphoribosyl)-5-formamido-4-imidazolecarboxamide <=> IMP. IMP + H2O <=> 1-(5'-Phosphoribosyl)-5-formamido-4-imidazolecarboxamide (R01127, EC 3.5.4.10). Catalysed by phosphoribosylaminoimidazolecarboxamide formyltransferase / IMP cyclohydrolase: purH.

[Glycolysis (Embden-Meyerhof pathway), glucose => pyruvate (module M00001, complete in this genome)]
1. alpha-D-Glucose <=> alpha-D-Glucose 6-phosphate. ATP + alpha-D-Glucose <=> ADP + alpha-D-Glucose 6-phosphate (R01786, EC 2.7.1.2). Catalysed by glucokinase: HPC72_06985, HPC72_09770. Alternatively: Polyphosphate + alpha-D-Glucose <=> Polyphosphate + alpha-D-Glucose 6-phosphate (R02189, EC 2.7.1.63). Catalysed by polyphosphate glucokinase: HPC72_02520.
2. alpha-D-Glucose 6-phosphate <=> D-Fructose 6-phosphate. Reaction R13199 (pgi), as in step 9 of module M00004.
3. D-Fructose 6-phosphate <=> D-Fructose 1,6-bisphosphate. ATP + D-Fructose 6-phosphate <=> ADP + D-Fructose 1,6-bisphosphate (R00756, EC 2.7.1.11). Catalysed by 6-phosphofructokinase 1: HPC72_07695.
4. D-Fructose 1,6-bisphosphate <=> Glycerone phosphate + D-Glyceraldehyde 3-phosphate (R01068, EC 4.1.2.13). Catalysed by fructose-bisphosphate aldolase, class I: HPC72_00235; fructose-bisphosphate aldolase, class II: fbaA (HPC72_01185).
5. Glycerone phosphate <=> D-Glyceraldehyde 3-phosphate. D-Glyceraldehyde 3-phosphate <=> Glycerone phosphate (R01015, EC 5.3.1.1). Catalysed by triosephosphate isomerase (TIM): HPC72_05040.
6. D-Glyceraldehyde 3-phosphate <=> 3-Phospho-D-glyceroyl phosphate. D-Glyceraldehyde 3-phosphate + Orthophosphate + NAD+ <=> 3-Phospho-D-glyceroyl phosphate + NADH + H+ (R01061, EC 1.2.1.12). Catalysed by glyceraldehyde 3-phosphate dehydrogenase (phosphorylating): gap (HPC72_05030).
7. 3-Phospho-D-glyceroyl phosphate <=> 3-Phospho-D-glycerate. ATP + 3-Phospho-D-glycerate <=> ADP + 3-Phospho-D-glyceroyl phosphate (R01512, EC 2.7.2.3). Catalysed by phosphoglycerate kinase: pgk (HPC72_05035).
8. 3-Phospho-D-glycerate <=> 2-Phospho-D-glycerate. 2-Phospho-D-glycerate <=> 3-Phospho-D-glycerate (R01518, EC 5.4.2.11). Catalysed by 2,3-bisphosphoglycerate-dependent phosphoglycerate mutase: HPC72_00930; 2,3-bisphosphoglycerate-dependent phosphoglycerate mutase: HPC72_05815.
9. 2-Phospho-D-glycerate <=> Phosphoenolpyruvate. 2-Phospho-D-glycerate <=> Phosphoenolpyruvate + H2O (R00658, EC 4.2.1.11). Catalysed by enolase 1/2/3: eno (HPC72_08810).
10. Phosphoenolpyruvate <=> Pyruvate. ATP + Pyruvate <=> ADP + Phosphoenolpyruvate (R00200, EC 2.7.1.40). Catalysed by pyruvate kinase: pyk (HPC72_04870).

[Histidine biosynthesis, PRPP => histidine (module M00026, complete in this genome)]
1. 5-Phospho-alpha-D-ribose 1-diphosphate <=> 1-(5-Phospho-D-ribosyl)-ATP. 1-(5-Phospho-D-ribosyl)-ATP + Diphosphate <=> ATP + 5-Phospho-alpha-D-ribose 1-diphosphate (R01071, EC 2.4.2.17). Catalysed by ATP phosphoribosyltransferase: HPC72_05275.
2. 1-(5-Phospho-D-ribosyl)-ATP <=> Phosphoribosyl-AMP. 1-(5-Phospho-D-ribosyl)-ATP + H2O <=> Phosphoribosyl-AMP + Diphosphate (R04035, EC 3.6.1.31). Catalysed by phosphoribosyl-ATP pyrophosphohydrolase: HPC72_05270.
3. Phosphoribosyl-AMP <=> 5-(5-Phospho-D-ribosylaminoformimino)-1-(5-phosphoribosyl)-imidazole-4-carboxamide. Phosphoribosyl-AMP + H2O <=> 5-(5-Phospho-D-ribosylaminoformimino)-1-(5-phosphoribosyl)-imidazole-4-carboxamide (R04037, EC 3.5.4.19). Catalysed by phosphoribosyl-AMP cyclohydrolase: hisI (HPC72_04850).
4. 5-(5-Phospho-D-ribosylaminoformimino)-1-(5-phosphoribosyl)-imidazole-4-carboxamide <=> N-(5'-Phospho-D-1'-ribulosylformimino)-5-amino-1-(5''-phospho-D-ribosyl)-4-imidazolecarboxamide (R04640, EC 5.3.1.16). Catalysed by phosphoribosyl isomerase A: priA (HPC72_04240).
5. N-(5'-Phospho-D-1'-ribulosylformimino)-5-amino-1-(5''-phospho-D-ribosyl)-4-imidazolecarboxamide <=> D-erythro-1-(Imidazol-4-yl)glycerol 3-phosphate. N-(5'-Phospho-D-1'-ribulosylformimino)-5-amino-1-(5''-phospho-D-ribosyl)-4-imidazolecarboxamide + L-Glutamine <=> D-erythro-1-(Imidazol-4-yl)glycerol 3-phosphate + 1-(5'-Phosphoribosyl)-5-amino-4-imidazolecarboxamide + L-Glutamate (R04558, EC 4.3.2.10). Catalysed by imidazole glycerol-phosphate synthase subunit HisF: hisF (HPC72_04835); imidazole glycerol-phosphate synthase subunit HisH: hisH (HPC72_04235).
6. D-erythro-1-(Imidazol-4-yl)glycerol 3-phosphate <=> 3-(Imidazol-4-yl)-2-oxopropyl phosphate. D-erythro-1-(Imidazol-4-yl)glycerol 3-phosphate <=> 3-(Imidazol-4-yl)-2-oxopropyl phosphate + H2O (R03457, EC 4.2.1.19). Catalysed by imidazoleglycerol-phosphate dehydratase: hisB (HPC72_04220).
7. 3-(Imidazol-4-yl)-2-oxopropyl phosphate <=> L-Histidinol phosphate. L-Histidinol phosphate + 2-Oxoglutarate <=> 3-(Imidazol-4-yl)-2-oxopropyl phosphate + L-Glutamate (R03243, EC 2.6.1.9). Catalysed by histidinol-phosphate aminotransferase: hisC (HPC72_00180), HPC72_04215.
8. L-Histidinol phosphate <=> L-Histidinol. L-Histidinol phosphate + H2O <=> L-Histidinol + Orthophosphate (R03013, EC 3.1.3.15). Catalysed by histidinol-phosphatase: hisN (HPC72_02170).
9. L-Histidinol <=> L-Histidinal. L-Histidinol + NAD+ <=> L-Histidinal + NADH + H+ (R03012, EC 1.1.1.23). Catalysed by histidinol dehydrogenase: hisD (HPC72_04170).
10. L-Histidinal <=> L-Histidine. L-Histidinal + H2O + NAD+ <=> L-Histidine + NADH + H+ (R01163, EC 1.1.1.23). Catalysed by histidinol dehydrogenase: hisD.

[Methionine biosynthesis, aspartate => homoserine => methionine (module M00017, complete in this genome)]
1. L-Aspartate <=> 4-Phospho-L-aspartate. ATP + L-Aspartate <=> ADP + 4-Phospho-L-aspartate (R00480, EC 2.7.2.4). Catalysed by aspartate kinase: HPC72_00500.
2. 4-Phospho-L-aspartate <=> L-Aspartate 4-semialdehyde. L-Aspartate 4-semialdehyde + Orthophosphate + NADP+ <=> 4-Phospho-L-aspartate + NADPH + H+ (R02291, EC 1.2.1.11). Catalysed by aspartate-semialdehyde dehydrogenase: HPC72_00505.
3. L-Aspartate 4-semialdehyde <=> L-Homoserine. L-Homoserine + NAD+ <=> L-Aspartate 4-semialdehyde + NADH + H+ (R01773, EC 1.1.1.3). Catalysed by homoserine dehydrogenase: HPC72_07890. Alternatively: L-Homoserine + NADP+ <=> L-Aspartate 4-semialdehyde + NADPH + H+ (R01775, EC 1.1.1.3). Catalysed by homoserine dehydrogenase: HPC72_07890.
4. L-Homoserine <=> O-Succinyl-L-homoserine. Succinyl-CoA + L-Homoserine <=> CoA + O-Succinyl-L-homoserine (R01777, EC 2.3.1.46). Catalysed by homoserine O-acetyltransferase/O-succinyltransferase: HPC72_08460.
5. O-Succinyl-L-homoserine <=> L-Cystathionine. O-Succinyl-L-homoserine + L-Cysteine <=> L-Cystathionine + Succinate (R03260, EC 2.5.1.48). Catalysed by cystathionine gamma-synthase: HPC72_00325.
6. From the product of step 3: L-Homoserine <=> O-Phospho-L-homoserine. ATP + L-Homoserine <=> ADP + O-Phospho-L-homoserine (R01771, EC 2.7.1.39). Catalysed by homoserine kinase: HPC72_07885.
7. O-Phospho-L-homoserine <=> L-Cystathionine. Reaction R13363. No gene is listed for this step.
8. L-Cystathionine <=> L-Homocysteine. L-Cystathionine + H2O <=> L-Homocysteine + Ammonia + Pyruvate (R01286, EC 4.4.1.13). Catalysed by cysteine-S-conjugate beta-lyase: HPC72_06825.
9. L-Homocysteine <=> L-Methionine. 5-Methyltetrahydropteroyltri-L-glutamate + L-Homocysteine <=> Tetrahydropteroyltri-L-glutamate + L-Methionine (R04405, EC 2.1.1.14). Catalysed by 5-methyltetrahydropteroyltriglutamate--homocysteine methyltransferase: metE (HPC72_00990), HPC72_04205.

[Deoxyribonucleotide biosynthesis, ADP/GDP/CDP/UDP => dATP/dGTP/dCTP/dUTP (module M00053, complete in this genome)]
1. ADP <=> dADP. dADP + Thioredoxin disulfide + H2O <=> Thioredoxin + ADP (R02017, EC 1.17.4.1). Catalysed by ribonucleoside-diphosphate reductase alpha chain: nrdE (HPC72_09610); ribonucleoside-diphosphate reductase beta chain: nrdF (HPC72_09575).
2. dADP <=> dATP. ATP + dADP <=> ADP + dATP (R01137, EC 2.7.4.6). Catalysed by nucleoside-diphosphate kinase: ndk (HPC72_07275).
3. New starting compound: GDP <=> dGDP. dGDP + Thioredoxin disulfide + H2O <=> GDP + Thioredoxin (R02019, EC 1.17.4.1). Catalysed by ribonucleoside-diphosphate reductase alpha chain: nrdE; ribonucleoside-diphosphate reductase beta chain: nrdF.
4. dGDP <=> dGTP. ATP + dGDP <=> ADP + dGTP (R01857, EC 2.7.4.6). Catalysed by nucleoside-diphosphate kinase: ndk.
5. New starting compound: CDP <=> dCDP. dCDP + Thioredoxin disulfide + H2O <=> Thioredoxin + CDP (R02024, EC 1.17.4.1). Catalysed by ribonucleoside-diphosphate reductase alpha chain: nrdE; ribonucleoside-diphosphate reductase beta chain: nrdF.
6. dCDP <=> dCTP. ATP + dCDP <=> ADP + dCTP (R02326, EC 2.7.4.6). Catalysed by nucleoside-diphosphate kinase: ndk.
7. New starting compound: UDP <=> dUDP. dUDP + Thioredoxin disulfide + H2O <=> Thioredoxin + UDP (R02018, EC 1.17.4.1). Catalysed by ribonucleoside-diphosphate reductase alpha chain: nrdE; ribonucleoside-diphosphate reductase beta chain: nrdF.
8. dUDP <=> dUTP. ATP + dUDP <=> ADP + dUTP (R02331, EC 2.7.4.6). Catalysed by nucleoside-diphosphate kinase: ndk.

[Lysine biosynthesis, DAP dehydrogenase pathway, aspartate => lysine (module M00526, complete in this genome)]
1. L-Aspartate <=> 4-Phospho-L-aspartate. Reaction R00480 (HPC72_00500), as in step 1 of module M00017.
2. 4-Phospho-L-aspartate <=> L-Aspartate 4-semialdehyde. Reaction R02291 (HPC72_00505), as in step 2 of module M00017.
3. L-Aspartate 4-semialdehyde <=> (2S,4S)-4-Hydroxy-2,3,4,5-tetrahydrodipicolinate. L-Aspartate 4-semialdehyde + Pyruvate <=> (2S,4S)-4-Hydroxy-2,3,4,5-tetrahydrodipicolinate + H2O (R10147, EC 4.3.3.7). Catalysed by 4-hydroxy-tetrahydrodipicolinate synthase: dapA (HPC72_04005), HPC72_06990.
4. (2S,4S)-4-Hydroxy-2,3,4,5-tetrahydrodipicolinate <=> 2,3,4,5-Tetrahydrodipicolinate. 2,3,4,5-Tetrahydrodipicolinate + NAD+ + H2O <=> (2S,4S)-4-Hydroxy-2,3,4,5-tetrahydrodipicolinate + NADH + H+ (R04198, EC 1.17.1.8). Catalysed by 4-hydroxy-tetrahydrodipicolinate reductase: HPC72_03995. Alternatively: 2,3,4,5-Tetrahydrodipicolinate + NADP+ + H2O <=> (2S,4S)-4-Hydroxy-2,3,4,5-tetrahydrodipicolinate + NADPH + H+ (R04199, EC 1.17.1.8). Catalysed by 4-hydroxy-tetrahydrodipicolinate reductase: HPC72_03995.
5. 2,3,4,5-Tetrahydrodipicolinate <=> L-2-Amino-6-oxoheptanedioate. L-2-Amino-6-oxoheptanedioate <=> 2,3,4,5-Tetrahydrodipicolinate + H2O (R04336). Non-enzymatic.
6. L-2-Amino-6-oxoheptanedioate <=> meso-2,6-Diaminoheptanedioate. meso-2,6-Diaminoheptanedioate + NADP+ + H2O <=> L-2-Amino-6-oxoheptanedioate + Ammonia + NADPH + H+ (R02755, EC 1.4.1.16). Catalysed by diaminopimelate dehydrogenase: HPC72_08615.
7. meso-2,6-Diaminoheptanedioate <=> L-Lysine. meso-2,6-Diaminoheptanedioate <=> L-Lysine + CO2 (R00451, EC 4.1.1.20). Catalysed by diaminopimelate decarboxylase: lysA (HPC72_07895).

[Citrate cycle, first carbon oxidation, oxaloacetate => 2-oxoglutarate (module M00010, complete in this genome)]
1. Oxaloacetate + Acetyl-CoA <=> Citrate. Citrate + CoA <=> Acetyl-CoA + H2O + Oxaloacetate (R00351, EC 2.3.3.1). Catalysed by citrate synthase: HPC72_08495.
2. Citrate <=> Isocitrate. Citrate <=> cis-Aconitate + H2O (R01325, EC 4.2.1.3). Catalysed by aconitate hydratase: acnA (HPC72_04690). Then: Isocitrate <=> cis-Aconitate + H2O (R01900, EC 4.2.1.3). Catalysed by aconitate hydratase: acnA. Alternatively: Citrate <=> Isocitrate (R01324, EC 4.2.1.3). Catalysed by aconitate hydratase: acnA.
3. Isocitrate <=> 2-Oxoglutarate. Isocitrate + NADP+ <=> Oxalosuccinate + NADPH + H+ (R01899, EC 1.1.1.42). Catalysed by isocitrate dehydrogenase: HPC72_07985. Then: Oxalosuccinate <=> 2-Oxoglutarate + CO2 (R00268, EC 1.1.1.42). Catalysed by isocitrate dehydrogenase: HPC72_07985. Alternatively: Isocitrate + NADP+ <=> 2-Oxoglutarate + CO2 + NADPH + H+ (R00267, EC 1.1.1.42). Catalysed by isocitrate dehydrogenase: HPC72_07985.

[UDP-MurNAc biosynthesis, Fru-6P => UDP-MurNAc (module M00995, complete in this genome)]
1. D-Fructose 6-phosphate <=> D-Glucosamine 6-phosphate. L-Glutamine + D-Fructose 6-phosphate <=> L-Glutamate + D-Glucosamine 6-phosphate (R00768, EC 2.6.1.16). Catalysed by glutamine---fructose-6-phosphate transaminase (isomerizing): glmS (HPC72_02550).
2. D-Glucosamine 6-phosphate <=> alpha-D-Glucosamine 1-phosphate. alpha-D-Glucosamine 1-phosphate <=> D-Glucosamine 6-phosphate (R02060, EC 5.4.2.10). Catalysed by phosphoglucosamine mutase: HPC72_02540.
3. alpha-D-Glucosamine 1-phosphate <=> N-Acetyl-alpha-D-glucosamine 1-phosphate. Acetyl-CoA + alpha-D-Glucosamine 1-phosphate <=> CoA + N-Acetyl-alpha-D-glucosamine 1-phosphate (R05332, EC 2.3.1.157). Catalysed by bifunctional UDP-N-acetylglucosamine pyrophosphorylase / glucosamine-1-phosphate N-acetyltransferase: HPC72_08845.
4. N-Acetyl-alpha-D-glucosamine 1-phosphate <=> UDP-N-acetyl-alpha-D-glucosamine. UTP + N-Acetyl-alpha-D-glucosamine 1-phosphate <=> Diphosphate + UDP-N-acetyl-alpha-D-glucosamine (R00416, EC 2.7.7.23). Catalysed by bifunctional UDP-N-acetylglucosamine pyrophosphorylase / glucosamine-1-phosphate N-acetyltransferase: HPC72_08845.
5. UDP-N-acetyl-alpha-D-glucosamine <=> UDP-N-acetyl-3-(1-carboxyvinyl)-D-glucosamine. Phosphoenolpyruvate + UDP-N-acetyl-alpha-D-glucosamine <=> UDP-N-acetyl-3-(1-carboxyvinyl)-D-glucosamine + Orthophosphate (R00660, EC 2.5.1.7). Catalysed by UDP-N-acetylglucosamine 1-carboxyvinyltransferase: murA (HPC72_06575).
6. UDP-N-acetyl-3-(1-carboxyvinyl)-D-glucosamine <=> UDP-N-acetylmuramate. UDP-N-acetylmuramate + NAD+ <=> UDP-N-acetyl-3-(1-carboxyvinyl)-D-glucosamine + NADH + H+ (R03191, EC 1.3.1.98). Catalysed by UDP-N-acetylmuramate dehydrogenase: HPC72_08050. Alternatively: UDP-N-acetylmuramate + NADP+ <=> UDP-N-acetyl-3-(1-carboxyvinyl)-D-glucosamine + NADPH + H+ (R03192, EC 1.3.1.98). Catalysed by UDP-N-acetylmuramate dehydrogenase: HPC72_08050.
